Pentose phosphate pathway in Prevotella veroralis DSM 19559 JCM 6290
Subsystem of EMBL GEMs Prevotella veroralis DSM 19559 JCM 6290, a genome-scale metabolic model of Prevotella veroralis DSM 19559 JCM 6290. It holds 10 reactions and 6 genes.
The model file names no subsystems; reactions are grouped by the subsystem or pathway that their identifiers have in BiGG, VMH, KEGG or MetaCyc, so a group may be only a fragment of its pathway.

- D-Glucose 6-phosphate ⇌ Beta D glucose 6 phosphate in the cytosol. Glucose 6 phosphate isomerase (EC 5.3.1.9), encoded by WP_018910607.1.
- NADP+ + Beta D glucose 6 phosphate → 6-phospho-D-glucono-1,5-lactone + H+ + NADPH in the cytosol. Beta-D-Glucose-6-phosphate NADP+ 1-oxoreductase (EC 1.1.1.49), no gene assigned.
- 6-phospho-D-glucono-1,5-lactone + H2O → 6-Phospho-D-gluconate + H+ in the cytosol. 6-phosphogluconolactonase (EC 3.1.1.31), encoded by WP_018910714.1.
- 6-Phospho-D-gluconate + NADP+ → CO2 + NADPH + D-Ribulose 5-phosphate in the cytosol. Phosphogluconate dehydrogenase (EC 1.1.1.44), no gene assigned.
- D-Ribulose 5-phosphate ⇌ D-Xylulose 5-phosphate in the cytosol. Ribulose 5-phosphate 3-epimerase (EC 5.1.3.1), encoded by WP_018909895.1.
- Alpha-D-Ribose 5-phosphate + D-Xylulose 5-phosphate ⇌ Glyceraldehyde 3-phosphate + Sedoheptulose 7-phosphate in the cytosol. Transketolase (EC 2.2.1.1), encoded by WP_018910234.1.
- D-Erythrose 4-phosphate + D-Xylulose 5-phosphate ⇌ D-Fructose 6-phosphate + Glyceraldehyde 3-phosphate in the cytosol. Transketolase (EC 2.2.1.1), encoded by WP_018910234.1.
- ATP + Sedoheptulose 7-phosphate → ADP + H+ + Sedoheptulose 1,7-bisphosphate in the cytosol. Phosphofructokinase (s7p) (EC 2.7.1.11), encoded by WP_018910517.1.
- Sedoheptulose 1,7-bisphosphate ⇌ Dihydroxyacetone phosphate + D-Erythrose 4-phosphate in the cytosol. Sedoheptulose 1,7-bisphosphate D-glyceraldehyde-3-phosphate-lyase (EC 4.1.2.13), no gene assigned.
- Alpha-D-Ribose 5-phosphate ⇌ D-Ribulose 5-phosphate in the cytosol. Ribose-5-phosphate isomerase (EC 5.3.1.6), encoded by WP_004384390.1.

Genes: WP_018910607.1, WP_018910517.1, WP_018910714.1, WP_018909895.1, WP_004384390.1, WP_018910234.1